Transport, Inner Membrane in an organism or community that the file does not name (part 1 of 3)
Subsystem of SRR9220403.asm1 (Gibbons-Lab/2021_microbiome_course_data), a genome-scale metabolic model of an organism or community that the file does not name. It holds 407 reactions and 330 genes.
The model file names no subsystems; reactions are grouped by the subsystem or pathway that their identifiers have in BiGG, VMH, KEGG or MetaCyc, so a group may be only a fragment of its pathway.

1. 1,2 diacylglycerol transport via flipping (periplasm to cytoplasm, n-C14:0)
   1,2-Diacyl-sn-glycerol (ditetradecanoyl, n-C14:0) [periplasm] => 1,2-Diacyl-sn-glycerol (ditetradecanoyl, n-C14:0) [cytosol]

2. 1,2 diacylglycerol transport via flipping (periplasm to cytoplasm, n-C16:0)
   1,2-Diacyl-sn-glycerol (dihexadecanoyl, n-C16:0) [periplasm] => 1,2-Diacyl-sn-glycerol (dihexadecanoyl, n-C16:0) [cytosol]

3. 1,2 diacylglycerol transport via flipping (periplasm to cytoplasm, n-C18:0)
   1,2-Diacyl-sn-glycerol (dioctadecanoyl, n-C18:0) [periplasm] => 1,2-Diacyl-sn-glycerol (dioctadecanoyl, n-C18:0) [cytosol]

4. 1,2 diacylglycerol transport via flipping (periplasm to cytoplasm, n-C18:1)
   1,2-Diacyl-sn-glycerol (dioctadec-11-enoyl, n-C18:1) [periplasm] => 1,2-Diacyl-sn-glycerol (dioctadec-11-enoyl, n-C18:1) [cytosol]

5. (R)-Propane-1,2-diol facilitated transport (periplasm)
   (R)-Propane-1,2-diol [periplasm] <=> (R)-Propane-1,2-diol [cytosol]
   Genes: k141_18_29

6. (S)-Propane-1,2-diol facilitated transport (periplasm)
   (S)-Propane-1,2-diol [periplasm] <=> (S)-Propane-1,2-diol [cytosol]
   Genes: k141_18_29

7. 1,4-alpha-D-glucan transport via ABC system (periplasm)
   1,4-alpha-D-glucan [periplasm] + ATP [cytosol] + H2O [cytosol] => 1,4-alpha-D-glucan [cytosol] + ADP [cytosol] + H+ [cytosol] + Phosphate [cytosol]
   Genes: k141_727_10 and k141_727_11 and k141_727_8 and k141_727_9

8. 2,3-diaminopropionate transport in via proton symport
   2,3-diaminopropionate [periplasm] + H+ [periplasm] => 2,3-diaminopropionate [cytosol] + H+ [cytosol]

9. 2 5 diketo D gluconate transport via proton symport  reversible  periplasm
   2,5-diketo-D-gluconate [periplasm] + H+ [periplasm] => 2,5-diketo-D-gluconate [cytosol] + H+ [cytosol]

10. 2-Acyl-sn-glycero-3-phosphatidate (n-C12:0) transporter via facilitated diffusion (periplasm)
   2-dodecanoyl-sn-glycerol 3-phosphate [periplasm] => 2-dodecanoyl-sn-glycerol 3-phosphate [cytosol]
   Genes: k141_822_38

11. 2-Acyl-sn-glycero-3-phosphatidate (n-C14:1) transporter via facilitated diffusion (periplasm)
   2-tetradec-7-enoyl-sn-glycerol 3-phosphate [periplasm] => 2-tetradec-7-enoyl-sn-glycerol 3-phosphate [cytosol]
   Genes: k141_822_38

12. 2-Acyl-sn-glycero-3-phosphatidate (n-C16:1) transporter via facilitated diffusion (periplasm)
   2-hexadec-9-enoyl-sn-glycerol 3-phosphate [periplasm] => 2-hexadec-9-enoyl-sn-glycerol 3-phosphate [cytosol]
   Genes: k141_822_38

13. 2-Acyl-sn-glycero-3-phosphoethanolamine (n-C12:0) transporter via facilitated diffusion (periplasm)
   2-Acyl-sn-glycero-3-phosphoethanolamine (n-C12:0) [periplasm] => 2-Acyl-sn-glycero-3-phosphoethanolamine (n-C12:0) [cytosol]
   Genes: k141_822_38

14. 2-Acyl-sn-glycero-3-phosphoethanolamine (n-C14:0) transporter via facilitated diffusion (periplasm)
   2-Acyl-sn-glycero-3-phosphoethanolamine (n-C14:0) [periplasm] => 2-Acyl-sn-glycero-3-phosphoethanolamine (n-C14:0) [cytosol]
   Genes: k141_822_38

15. 2-Acyl-sn-glycero-3-phosphoethanolamine (n-C14:1) transporter via facilitated diffusion (periplasm)
   2-Acyl-sn-glycero-3-phosphoethanolamine (n-C14:1) [periplasm] => 2-Acyl-sn-glycero-3-phosphoethanolamine (n-C14:1) [cytosol]
   Genes: k141_822_38

16. 2-Acyl-sn-glycero-3-phosphoethanolamine (n-C16:0) transporter via facilitated diffusion (periplasm)
   2-Acyl-sn-glycero-3-phosphoethanolamine (n-C16:0) [periplasm] => 2-Acyl-sn-glycero-3-phosphoethanolamine (n-C16:0) [cytosol]
   Genes: k141_822_38

17. 2-Acyl-sn-glycero-3-phosphoethanolamine (n-C16:1) transporter via facilitated diffusion (periplasm)
   2-Acyl-sn-glycero-3-phosphoethanolamine (n-C16:1) [periplasm] => 2-Acyl-sn-glycero-3-phosphoethanolamine (n-C16:1) [cytosol]
   Genes: k141_822_38

18. 2-Acyl-sn-glycero-3-phosphoethanolamine (n-C18:0) transporter via facilitated diffusion (periplasm)
   2-Acyl-sn-glycero-3-phosphoethanolamine (n-C18:0) [periplasm] => 2-Acyl-sn-glycero-3-phosphoethanolamine (n-C18:0) [cytosol]
   Genes: k141_822_38

19. 2-Acyl-sn-glycero-3-phosphoethanolamine (n-C18:1) transporter via facilitated diffusion (periplasm)
   2-Acyl-sn-glycero-3-phosphoethanolamine (n-C18:1) [periplasm] => 2-Acyl-sn-glycero-3-phosphoethanolamine (n-C18:1) [cytosol]
   Genes: k141_822_38

20. 2-Acyl-sn-glycero-3-phosphoglycerol (n-C12:0) transporter via facilitated diffusion (periplasm)
   2-Acyl-sn-glycero-3-phosphoglycerol (n-C12:0) [periplasm] => 2-Acyl-sn-glycero-3-phosphoglycerol (n-C12:0) [cytosol]
   Genes: k141_822_38

21. 2-Acyl-sn-glycero-3-phosphoglycerol (n-C14:0) transporter via facilitated diffusion (periplasm)
   2-Acyl-sn-glycero-3-phosphoglycerol (n-C14:0) [periplasm] => 2-Acyl-sn-glycero-3-phosphoglycerol (n-C14:0) [cytosol]
   Genes: k141_822_38

22. 2-Acyl-sn-glycero-3-phosphoglycerol (n-C14:1) transporter via facilitated diffusion (periplasm)
   2-Acyl-sn-glycero-3-phosphoglycerol (n-C14:1) [periplasm] => 2-Acyl-sn-glycero-3-phosphoglycerol (n-C14:1) [cytosol]
   Genes: k141_822_38

23. 2-Acyl-sn-glycero-3-phosphoglycerol (n-C16:0) transporter via facilitated diffusion (periplasm)
   2-Acyl-sn-glycero-3-phosphoglycerol (n-C16:0) [periplasm] => 2-Acyl-sn-glycero-3-phosphoglycerol (n-C16:0) [cytosol]
   Genes: k141_822_38

24. 2-Acyl-sn-glycero-3-phosphoglycerol (n-C16:1) transporter via facilitated diffusion (periplasm)
   2-Acyl-sn-glycero-3-phosphoglycerol (n-C16:1) [periplasm] => 2-Acyl-sn-glycero-3-phosphoglycerol (n-C16:1) [cytosol]
   Genes: k141_822_38

25. 2-Acyl-sn-glycero-3-phosphoglycerol (n-C18:0) transporter via facilitated diffusion (periplasm)
   2-Acyl-sn-glycero-3-phosphoglycerol (n-C18:0) [periplasm] => 2-Acyl-sn-glycero-3-phosphoglycerol (n-C18:0) [cytosol]
   Genes: k141_822_38

26. 2-Acyl-sn-glycero-3-phosphoglycerol (n-C18:1) transporter via facilitated diffusion (periplasm)
   2-Acyl-sn-glycero-3-phosphoglycerol (n-C18:1) [periplasm] => 2-Acyl-sn-glycero-3-phosphoglycerol (n-C18:1) [cytosol]
   Genes: k141_822_38

27. 2 ketogluconate transporter
   2-Dehydro-D-gluconate [periplasm] + H+ [periplasm] => 2-Dehydro-D-gluconate [cytosol] + H+ [cytosol]
   Genes: k141_96_8

28. D Glycerate 2 phosphate phosphate antiporter periplasm
   D-Glycerate 2-phosphate [periplasm] + Phosphate [cytosol] => D-Glycerate 2-phosphate [cytosol] + Phosphate [periplasm]
   Genes: k141_369_54

29. H+/Isovalerate symport (periplasm)
   3-Methylbutanoic acid [periplasm] + H+ [periplasm] => 3-Methylbutanoic acid [cytosol] + H+ [cytosol]
   Genes: k141_85_137

30. Na+/Isovalerate symport (periplasm)
   3-Methylbutanoic acid [periplasm] + Sodium [periplasm] => 3-Methylbutanoic acid [cytosol] + Sodium [cytosol]
   Genes: k141_85_137

31. 3OXOADPt LPAREN pp RPAREN
   3-Oxoadipate [periplasm] + H+ [periplasm] => 3-Oxoadipate [cytosol] + H+ [cytosol]
   Genes: k141_858_68

32. 3 Phospho D glycerate phosphate antiporter periplasm
   3-Phospho-D-glycerate [periplasm] + Phosphate [cytosol] => 3-Phospho-D-glycerate [cytosol] + Phosphate [periplasm]
   Genes: k141_369_54

33. P-aminobenzoyl glutamate:H+ symporter
   4-aminobenzoyl-glutamate [periplasm] + H+ [periplasm] => 4-aminobenzoyl-glutamate [cytosol] + H+ [cytosol]
   Genes: k141_761_79

34. 4 hydroxyphenylacetate transport in via proton symport periplasm
   4-Hydroxyphenylacetate [periplasm] + H+ [periplasm] => 4-Hydroxyphenylacetate [cytosol] + H+ [cytosol]
   Genes: k141_369_42

35. 4 hydroxyphenylacetate transport in via proton symport periplasm
   4 Hydroxyphenylacetic acid C8H8O3 [periplasm] + H+ [periplasm] => 4 Hydroxyphenylacetic acid C8H8O3 [cytosol] + H+ [cytosol]
   Genes: k141_369_61

36. 4-hydroxy-L-threonine transport
   4-Hydroxy-L-threonine [periplasm] + H+ [periplasm] => 4-Hydroxy-L-threonine [cytosol] + H+ [cytosol]
   Genes: k141_680_21

37. 5-Dehydro-D-gluconate transport via proton symport, reversible (periplasm)
   5-Dehydro-D-gluconate [periplasm] + H+ [periplasm] => 5-Dehydro-D-gluconate [cytosol] + H+ [cytosol]
   Genes: k141_557_73

38. 5-Methylthio-D-ribose transport via proton symport (periplasm)
   5-Methylthio-D-ribose [periplasm] + H+ [periplasm] => 5-Methylthio-D-ribose [cytosol] + H+ [cytosol]

39. Acetoacetate transport via proton symport  (periplasm)
   Acetoacetate [periplasm] + H+ [periplasm] => Acetoacetate [cytosol] + H+ [cytosol]
   Genes: k141_369_33

40. Acetaldehyde reversible transport (periplasm)
   Acetaldehyde [periplasm] <=> Acetaldehyde [cytosol]
   Genes: none (spontaneous)

41. N-acetylneuraminate proton symport (periplasm)
   N-Acetylneuraminate [periplasm] + H+ [periplasm] => N-Acetylneuraminate [cytosol] + H+ [cytosol]
   Genes: k141_243_4

42. Citrate transport via sodium symport  periplasm
   Cis-Aconitate [periplasm] + Sodium [periplasm] => Cis-Aconitate [cytosol] + Sodium [cytosol]
   Genes: k141_209_73

43. Cisaconitate transport periplasm
   Cis-Aconitate [periplasm] => Cis-Aconitate [cytosol]
   Genes: k141_209_73

44. O-Acetyl-L-serine export via facilitated transport
   O-Acetyl-L-serine [cytosol] => O-Acetyl-L-serine [periplasm]
   Genes: k141_39_30 or k141_858_59

45. Acetate reversible transport via proton symport (periplasm)
   Acetate [periplasm] + H+ [periplasm] => Acetate [cytosol] + H+ [cytosol]
   Genes: k141_85_137 or k141_878_104

46. Na+/Acetate symport (periplasm)
   Acetate [periplasm] + Sodium [periplasm] => Acetate [cytosol] + Sodium [cytosol]
   Genes: k141_85_137

47. Acetate transport in via proton symport
   Acetate [periplasm] + 2 H+ [periplasm] => Acetate [cytosol] + 2 H+ [cytosol]
   Genes: k141_877_8

48. Adenine transport via proton symport (reversible) (periplasm)
   Adenine [periplasm] + H+ [periplasm] => Adenine [cytosol] + H+ [cytosol]
   Genes: k141_431_19 or k141_683_33 or k141_875_11

49. Adenosine transport in via proton symport (periplasm)
   Adenosine [periplasm] + H+ [periplasm] => Adenosine [cytosol] + H+ [cytosol]
   Genes: k141_372_9 or k141_409_18

50. AEP transport via ABC system periplasm
   2-Aminoethylphosphonate [periplasm] + ATP [cytosol] + H2O [cytosol] => 2-Aminoethylphosphonate [cytosol] + ADP [cytosol] + H+ [cytosol] + Phosphate [cytosol]
   Genes: k141_826_19 or (k141_604_20 and k141_878_45) or (k141_85_95 and k141_85_97)

51. Aminoimidazole riboside facilitated transport periplasm
   Aminoimidazole-riboside [periplasm] <=> Aminoimidazole-riboside [cytosol]

52. 2-oxoglutarate reversible transport via symport (periplasm)
   2-Oxoglutarate [periplasm] + H+ [periplasm] => 2-Oxoglutarate [cytosol] + H+ [cytosol]
   Genes: k141_858_68

53. D-alanyl-D-alanine (DalaDala) transport via ABC system (periplasm)
   D-Alanyl-D-alanine [periplasm] + ATP [cytosol] + H2O [cytosol] => ADP [cytosol] + D-Alanyl-D-alanine [cytosol] + H+ [cytosol] + Phosphate [cytosol]
   Genes: (k141_770_15 and k141_770_16 and k141_770_17 and k141_770_19) or (k141_703_10 and k141_703_12 and k141_703_7 and k141_703_8 and k141_703_9) or (k141_770_15 and k141_770_16 and k141_770_17 and k141_770_18 and k141_770_19)

54. Allantoin transport in via proton symport (periplasm)
   Allantoin [periplasm] + H+ [periplasm] => Allantoin [cytosol] + H+ [cytosol]
   Genes: k141_282_4

55. D-allose transport via ABC system (periplasm)
   D-Allose [periplasm] + ATP [cytosol] + H2O [cytosol] => ADP [cytosol] + D-Allose [cytosol] + H+ [cytosol] + Phosphate [cytosol]
   Genes: k141_85_112 and k141_85_113 and k141_85_114

56. Ampicilin transport  periplasm
   Ampicillin [periplasm] => Ampicillin [cytosol]

57. L-asparagine reversible transport via proton symport (periplasm)
   L-Asparagine [periplasm] + H+ [periplasm] => L-Asparagine [cytosol] + H+ [cytosol]
   Genes: k141_724_4

58. Arsenite efflux via ATP hydrolysis (periplasm), EC 3.6.3.16
   Arsenite [cytosol] + ATP [cytosol] + H2O [cytosol] => ADP [cytosol] + Arsenite [periplasm] + H+ [cytosol] + Phosphate [cytosol]
   Genes: k141_557_178

59. Arsenate reversible transport via symport (periplasm)
   Arsenate [periplasm] + H+ [periplasm] => Arsenate [cytosol] + H+ [cytosol]
   Genes: k141_390_2 or k141_557_158

60. L-aspartate transport via ABC system (periplasm), EC 3.6.3.21
   L-Aspartate [periplasm] + ATP [cytosol] + H2O [cytosol] => ADP [cytosol] + L-Aspartate [cytosol] + H+ [cytosol] + Phosphate [cytosol]
   Genes: (k141_736_10 and k141_736_11 and k141_736_12 and k141_736_9) or (k141_835_1 and k141_835_2 and k141_835_3 and k141_835_4)

61. L-aspartate uptake via facillitated diffusion
   L-Aspartate [periplasm] <=> L-Aspartate [cytosol]
   Genes: k141_768_11

62. Succinate:aspartate antiporter (periplasm)
   L-Aspartate [periplasm] + Succinate [cytosol] <=> L-Aspartate [cytosol] + Succinate [periplasm]
   Genes: k141_587_8 or k141_85_63 or k141_85_78

63. Succinate transport via diffusion in (periplasm)
   Succinate [periplasm] <=> Succinate [cytosol]
   Genes: k141_768_11

64. Citrate transport via succinate antiport (periplasm)
   Citrate [periplasm] + Succinate [cytosol] => Citrate [cytosol] + Succinate [periplasm]
   Genes: k141_587_17

65. Succinate transport via proton symport (2 H) (periplasm)
   2 H+ [periplasm] + Succinate [periplasm] => 2 H+ [cytosol] + Succinate [cytosol]
   Genes: k141_877_8 or k141_878_104

66. Succinate:fumarate antiporter (periplasm)
   Fumarate [periplasm] + Succinate [cytosol] <=> Fumarate [cytosol] + Succinate [periplasm]
   Genes: k141_587_8 or k141_85_63 or k141_85_78

67. Fumarate transport via diffusion in (periplasm)
   Fumarate [periplasm] <=> Fumarate [cytosol]
   Genes: k141_768_11

68. Succintate transport via proton symport (3 H) (periplasm)
   3 H+ [periplasm] + Succinate [periplasm] => 3 H+ [cytosol] + Succinate [cytosol]
   Genes: k141_85_63 or k141_85_78

69. Succinate:malate antiporter (periplasm)
   L-Malate [periplasm] + Succinate [cytosol] <=> L-Malate [cytosol] + Succinate [periplasm]
   Genes: k141_587_8 or k141_85_63 or k141_85_78

70. Succinate:D-tartrate antiporter (periplasm)
   Succinate [cytosol] + D-tartrate [periplasm] <=> Succinate [periplasm] + D-tartrate [cytosol]
   Genes: k141_85_78

71. Tartrate/succinate antiporter (periplasm)
   Succinate [cytosol] + L-tartrate [periplasm] <=> Succinate [periplasm] + L-tartrate [cytosol]
   Genes: k141_607_16

72. Aspartate transport via proton symport (2 H) (periplasm)
   L-Aspartate [periplasm] + 2 H+ [periplasm] => L-Aspartate [cytosol] + 2 H+ [cytosol]
   Genes: k141_877_8

73. L-asparate transport via proton symport (3 H) (periplasm)
   L-Aspartate [periplasm] + 3 H+ [periplasm] => L-Aspartate [cytosol] + 3 H+ [cytosol]
   Genes: k141_85_63 or k141_85_78

74. L-aspartate transport in via proton symport (periplasm)
   L-Aspartate [periplasm] + H+ [periplasm] => L-Aspartate [cytosol] + H+ [cytosol]
   Genes: k141_85_127

75. Beta-alanine transport in via proton symport (periplasm)
   Beta-Alanine [periplasm] + H+ [periplasm] => Beta-Alanine [cytosol] + H+ [cytosol]
   Genes: k141_209_31 or k141_229_6 or k141_59_12

76. Biotin transport via proton symport (periplasm)
   Biotin [periplasm] + H+ [periplasm] => Biotin [cytosol] + H+ [cytosol]

77. Butanesulfonate transport via ABC system (periplasm)
   ATP [cytosol] + Butanesulfonate [periplasm] + H2O [cytosol] => ADP [cytosol] + Butanesulfonate [cytosol] + H+ [cytosol] + Phosphate [cytosol]
   Genes: k141_54_28 or k141_720_21 or (k141_54_25 and k141_54_28) or (k141_54_26 and k141_720_21) or (k141_54_25 and k141_54_26 and k141_54_28) or (k141_720_20 and k141_720_21 and k141_720_22)

78. Butyrate transport via proton symport, reversible (periplasm)
   Butyrate (n-C4:0) [periplasm] + H+ [periplasm] => Butyrate (n-C4:0) [cytosol] + H+ [cytosol]
   Genes: k141_369_33 or k141_85_137

79. Butyrate transport via sodium symport (periplasm)
   Butyrate (n-C4:0) [periplasm] + Sodium [periplasm] => Butyrate (n-C4:0) [cytosol] + Sodium [cytosol]
   Genes: k141_85_137

80. Benzoate transport in via proton symport (periplasm)
   Benzoate [periplasm] + H+ [periplasm] => Benzoate [cytosol] + H+ [cytosol]
   Genes: k141_720_12

81. Benzoate transport in via proton symport  2H
   Benzoate [periplasm] + 2 H+ [periplasm] => Benzoate [cytosol] + 2 H+ [cytosol]
   Genes: k141_877_8

82. Calcium transport via ABC system (periplasm), EC 3.6.3.8
   ATP [cytosol] + Calcium [periplasm] + H2O [cytosol] => ADP [cytosol] + Calcium [cytosol] + H+ [cytosol] + Phosphate [cytosol]
   Genes: k141_688_9

83. L-Cysteinylglycine (Cys-Gly) transport via ABC system (periplasm)
   ATP [cytosol] + Cys Gly [periplasm] + H2O [cytosol] => ADP [cytosol] + Cys Gly [cytosol] + H+ [cytosol] + Phosphate [cytosol]
   Genes: k141_703_10 and k141_703_12 and k141_703_7 and k141_703_8 and k141_703_9

84. Choline transport via ABC system (periplasm)
   ATP [cytosol] + Choline [periplasm] + H2O [cytosol] => ADP [cytosol] + Choline [cytosol] + H+ [cytosol] + Phosphate [cytosol]
   Genes: (k141_175_13 and k141_175_14) or (k141_229_22 and k141_229_23) or (k141_175_13 and k141_175_14 and k141_175_15) or (k141_175_13 and k141_175_14 and k141_175_15 and k141_175_16)

85. Choline transport via proton symport (periplasm)
   Choline [periplasm] + H+ [periplasm] => Choline [cytosol] + H+ [cytosol]
   Genes: k141_103_109

86. Choline  sodium cotransport
   Choline [periplasm] + Sodium [periplasm] => Choline [cytosol] + Sodium [cytosol]
   Genes: k141_103_109 or k141_878_71

87. Citrate transport via sodium symport  periplasm
   Citrate [periplasm] + Sodium [periplasm] => Citrate [cytosol] + Sodium [cytosol]
   Genes: k141_209_73

88. Citrate proton symport periplasm
   Citrate [periplasm] + H+ [periplasm] => Citrate [cytosol] + H+ [cytosol]
   Genes: k141_435_24 or k141_858_68

89. Citrate transport periplasm
   Citrate [periplasm] => Citrate [cytosol]
   Genes: k141_209_73

90. Chloramphenicol transport via diffusion  periplasm to cytosol
   Chloramphenicol [periplasm] => Chloramphenicol [cytosol]

91. CO2 transporter via diffusion (periplasm)
   CO2 [periplasm] <=> CO2 [cytosol]
   Genes: none (spontaneous)

92. Coprogen transport via ABC system (periplasm)
   ATP [cytosol] + Coprogen [periplasm] + H2O [cytosol] => ADP [cytosol] + Coprogen [cytosol] + H+ [cytosol] + Phosphate [cytosol]
   Genes: k141_86_18 and k141_86_19 and k141_86_20

93. Creatine transport via proton symport  reversible  periplasm
   Creatine cytosol [periplasm] + H+ [periplasm] => Creatine cytosol [cytosol] + H+ [cytosol]
   Genes: k141_85_90

94. L-carnitine transport via ABC system (periplasm)
   ATP [cytosol] + L-Carnitine [periplasm] + H2O [cytosol] => ADP [cytosol] + L-Carnitine [cytosol] + H+ [cytosol] + Phosphate [cytosol]
   Genes: (k141_175_13 and k141_175_14) or (k141_229_22 and k141_229_23) or (k141_229_22 and k141_229_23 and k141_229_24)

95. L-carnitine outward transport (H+ antiport)
   L-Carnitine [periplasm] + H+ [periplasm] => L-Carnitine [cytosol] + H+ [cytosol]
   Genes: k141_85_90

96. Carnitine/butyrobetaine antiporter (periplasm)
   L-Carnitine [periplasm] + Gamma-butyrobetaine [cytosol] => L-Carnitine [cytosol] + Gamma-butyrobetaine [periplasm]
   Genes: k141_878_71

97. Cytosine transport in via proton symport (periplasm)
   Cytosine [periplasm] + H+ [periplasm] => Cytosine [cytosol] + H+ [cytosol]
   Genes: k141_209_63

98. Crotonobetaine transport via ABC system (periplasm)
   ATP [cytosol] + Crotonobetaine [periplasm] + H2O [cytosol] => ADP [cytosol] + Crotonobetaine [cytosol] + H+ [cytosol] + Phosphate [cytosol]
   Genes: k141_229_22 and k141_229_23 and k141_229_24

99. Cronobetaine outward transport (H+ antiport)
   Crotonobetaine [periplasm] + H+ [periplasm] <=> Crotonobetaine [cytosol] + H+ [cytosol]
   Genes: k141_85_90

100. Copper transport via ABC system (periplasm), EC 3.6.3.4
   ATP [cytosol] + Copper [periplasm] + H2O [cytosol] => ADP [cytosol] + Copper [cytosol] + H+ [cytosol] + Phosphate [cytosol]
   Genes: k141_282_33 or (k141_667_66 and k141_667_67)

101. Cyanate transport via proton symport  periplasm
   Hydrogen cyanide [periplasm] + H+ [periplasm] => Hydrogen cyanide [cytosol] + H+ [cytosol]
   Genes: k141_103_99

102. Cyanate transport via proton symport (periplasm)
   Cyanate [periplasm] + H+ [periplasm] => Cyanate [cytosol] + H+ [cytosol]

103. D-cysteine uptake via ABC system (periplasm)
   ATP [cytosol] + D-Cysteine [periplasm] + H2O [cytosol] => ADP [cytosol] + D-Cysteine [cytosol] + H+ [cytosol] + Phosphate [cytosol]

104. Cytidine transport in via proton symport (periplasm)
   Cytidine [periplasm] + H+ [periplasm] => Cytidine [cytosol] + H+ [cytosol]
   Genes: k141_372_9 or k141_409_18

105. Co transport via diffusion (periplasm to cytosol)
   Carbon monoxide [periplasm] <=> Carbon monoxide [cytosol]
   Genes: none (spontaneous)

106. Deoxyadenosine transport in via proton symport (periplasm)
   Deoxyadenosine [periplasm] + H+ [periplasm] => Deoxyadenosine [cytosol] + H+ [cytosol]
   Genes: k141_372_9 or k141_409_18

107. D-alanine transport via ABC peptide transporter
   D-Alanine [periplasm] + ATP [cytosol] + H2O [cytosol] => ADP [cytosol] + D-Alanine [cytosol] + H+ [cytosol] + Phosphate [cytosol]
   Genes: k141_557_113 and k141_557_114 and k141_557_115 and k141_557_116 and k141_557_119

108. D-alanine transport in via proton symport (periplasm)
   D-Alanine [periplasm] + H+ [periplasm] => D-Alanine [cytosol] + H+ [cytosol]
   Genes: k141_209_31 or k141_59_12

109. M-diaminopimelic acid ABC transport (periplasm)
   Meso-2,6-Diaminoheptanedioate [periplasm] + ATP [cytosol] + H2O [cytosol] => Meso-2,6-Diaminoheptanedioate [cytosol] + ADP [cytosol] + H+ [cytosol] + Phosphate [cytosol]
   Genes: k141_667_12

110. Deoxycytidine transport in via proton symport (periplasm)
   Deoxycytidine [periplasm] + H+ [periplasm] => Deoxycytidine [cytosol] + H+ [cytosol]
   Genes: k141_372_9 or k141_409_18

111. 2-dehydro-3-deoxy-D-gluconate transport via proton symport, reversible (periplasm)
   2-Dehydro-3-deoxy-D-gluconate [periplasm] + H+ [periplasm] => 2-Dehydro-3-deoxy-D-gluconate [cytosol] + H+ [cytosol]
   Genes: k141_18_10 or k141_18_11

112. Deoxyguanosine transport in via proton symport (periplasm)
   Deoxyguanosine [periplasm] + H+ [periplasm] => Deoxyguanosine [cytosol] + H+ [cytosol]
   Genes: k141_372_9

113. Dihydroxyacetone transport via facilitated diffusion (periplasm)
   Dihydroxyacetone [periplasm] <=> Dihydroxyacetone [cytosol]

114. Deoxyinosine transport in via proton symport (periplasm)
   Deoxyinosine [periplasm] + H+ [periplasm] => Deoxyinosine [cytosol] + H+ [cytosol]
   Genes: k141_372_9

115. Deoxy D ribose transport via proton symport periplasm
   Deoxyribose [periplasm] + H+ [periplasm] => Deoxyribose [cytosol] + H+ [cytosol]
   Genes: k141_822_75

116. D-serine transport in via proton symport (periplasm)
   H+ [periplasm] + D-Serine [periplasm] => H+ [cytosol] + D-Serine [cytosol]
   Genes: k141_209_31 or k141_59_12

117. Deoxyuridine transport in via proton symport (periplasm)
   Deoxyuridine [periplasm] + H+ [periplasm] => Deoxyuridine [cytosol] + H+ [cytosol]
   Genes: k141_372_9 or k141_409_18

118. 1-deoxy-d-xyluose transport
   1-deoxy-D-xylulose [periplasm] + H+ [periplasm] => 1-deoxy-D-xylulose [cytosol] + H+ [cytosol]

119. D-lactate transport via proton symport (periplasm)
   H+ [periplasm] + D-Lactate [periplasm] => H+ [cytosol] + D-Lactate [cytosol]
   Genes: k141_875_60

120. Ethanolamine transport in via proton symport
   Ethanolamine [periplasm] + H+ [periplasm] => Ethanolamine [cytosol] + H+ [cytosol]
   Genes: k141_826_40

121. Ethanesulfonate transport via ABC system (periplasm)
   ATP [cytosol] + Ethanesulfonate [periplasm] + H2O [cytosol] => ADP [cytosol] + Ethanesulfonate [cytosol] + H+ [cytosol] + Phosphate [cytosol]
   Genes: k141_54_28 or k141_720_21 or (k141_54_25 and k141_54_28) or (k141_54_26 and k141_720_21) or (k141_54_25 and k141_54_26 and k141_54_28) or (k141_720_20 and k141_720_21 and k141_720_22)

122. Ethanol reversible transport via diffusion (periplasm)
   Ethanol [periplasm] <=> Ethanol [cytosol]
   Genes: none (spontaneous)

123. Fructose-6-phosphate transport via phosphate antiport (periplasm)
   D-Fructose 6-phosphate [periplasm] + 2 Phosphate [cytosol] => D-Fructose 6-phosphate [cytosol] + 2 Phosphate [periplasm]
   Genes: k141_431_21

124. Fatty-acid--CoA ligase (butanoate transport via vectoral Co-A coupling)
   ATP [cytosol] + Butyrate (n-C4:0) [periplasm] + CoA [cytosol] + H+ [periplasm] => AMP [cytosol] + Butanoyl-CoA [cytosol] + H+ [cytosol] + Diphosphate [cytosol]
   Genes: k141_103_7

125. Fatty-acid--CoA ligase (isovalerate transport via vectoral Co-A coupling)
   3-Methylbutanoic acid [periplasm] + ATP [cytosol] + CoA [cytosol] + H+ [periplasm] => AMP [cytosol] + H+ [cytosol] + Isovaleryl-CoA [cytosol] + Diphosphate [cytosol]
   Genes: k141_103_7

126. Fatty-acid--CoA ligase (pentanoate / valerate transport via vectoral Co-A coupling)
   ATP [cytosol] + CoA [cytosol] + H+ [periplasm] + Pentanoate [periplasm] => AMP [cytosol] + H+ [cytosol] + Diphosphate [cytosol] + Pentanoyl-CoA [cytosol]
   Genes: k141_103_113 or k141_103_7

127. FAD transporter, periplasm
   FAD [cytosol] => FAD [periplasm]
   Genes: k141_435_27

128. Formaldehyde transport via diffusion (periplasm)
   Formaldehyde [periplasm] <=> Formaldehyde [cytosol]
   Genes: none (spontaneous)

129. Iron (III) transport via ABC system (GTP) (periplasm)
   Iron (Fe3+) [periplasm] + GTP [cytosol] + H2O [cytosol] => Iron (Fe3+) [cytosol] + GDP [cytosol] + H+ [cytosol] + Phosphate [cytosol]
   Genes: k141_557_68

130. Enterochelin transport2 via ABC system periplasm
   ATP [cytosol] + Enterochelin [cytosol] + H2O [cytosol] => ADP [cytosol] + Enterochelin [periplasm] + H+ [cytosol] + Phosphate [cytosol]
   Genes: k141_54_6 or k141_731_13

131. Enterochelin transport (secretion)
   Enterochelin [cytosol] + H+ [periplasm] => Enterochelin [periplasm] + H+ [cytosol]
   Genes: k141_587_37

132. FMN transporter, periplasm
   FMN C17H19N4O9P [cytosol] => FMN C17H19N4O9P [periplasm]
   Genes: k141_435_27

133. Formamide transport
   Formamide [cytosol] <=> Formamide [periplasm]

134. D-fructuronate transport via proton symport, reversible (periplasm)
   D-Fructuronate [periplasm] + H+ [periplasm] => D-Fructuronate [cytosol] + H+ [cytosol]
   Genes: k141_32_11

135. L-fucose transport via proton symport (periplasm)
   L-Fucose [periplasm] + H+ [periplasm] => L-Fucose [cytosol] + H+ [cytosol]
   Genes: k141_822_75

136. Fumarate transport via proton symport (2 H) (periplasm)
   Fumarate [periplasm] + 2 H+ [periplasm] => Fumarate [cytosol] + 2 H+ [cytosol]
   Genes: k141_877_8

137. Fumarate transport via proton symport (3 H) (periplasm)
   Fumarate [periplasm] + 3 H+ [periplasm] => Fumarate [cytosol] + 3 H+ [cytosol]
   Genes: k141_587_8 or k141_85_63 or k141_85_78

138. Sn-glycerol-3-phosphocholine transport via ABC system (periplasm)
   ATP [cytosol] + Sn-Glycero-3-phosphocholine [periplasm] + H2O [cytosol] => ADP [cytosol] + Sn-Glycero-3-phosphocholine [cytosol] + H+ [cytosol] + Phosphate [cytosol]
   Genes: k141_557_108 and k141_557_109 and k141_557_110 and k141_557_111

139. Sn-glycerol-3-phosphoethanolamine transport via ABC system (periplasm)
   ATP [cytosol] + Sn-Glycero-3-phosphoethanolamine [periplasm] + H2O [cytosol] => ADP [cytosol] + Sn-Glycero-3-phosphoethanolamine [cytosol] + H+ [cytosol] + Phosphate [cytosol]
   Genes: k141_557_108 and k141_557_109 and k141_557_110 and k141_557_111

140. Sn-glycerol-3-phosphoglycerol transport via ABC system (periplasm)
   ATP [cytosol] + Glycerophosphoglycerol [periplasm] + H2O [cytosol] => ADP [cytosol] + Glycerophosphoglycerol [cytosol] + H+ [cytosol] + Phosphate [cytosol]
   Genes: k141_557_108 and k141_557_109 and k141_557_110 and k141_557_111

141. Sn-glycerol-3-phosphoethanolamine transport via ABC system (periplasm)
   ATP [cytosol] + Sn-Glycero-3-phospho-1-inositol [periplasm] + H2O [cytosol] => ADP [cytosol] + Sn-Glycero-3-phospho-1-inositol [cytosol] + H+ [cytosol] + Phosphate [cytosol]
   Genes: k141_557_108 and k141_557_109 and k141_557_110 and k141_557_111

142. Sn-glycerol-3-phosphoserine transport via ABC system (periplasm)
   ATP [cytosol] + Glycerophosphoserine [periplasm] + H2O [cytosol] => ADP [cytosol] + Glycerophosphoserine [cytosol] + H+ [cytosol] + Phosphate [cytosol]
   Genes: k141_557_108 and k141_557_109 and k141_557_110 and k141_557_111

143. Glucose-6-phosphate transport via phosphate antiport (periplasm)
   D-Glucose 6-phosphate [periplasm] + 2 Phosphate [cytosol] => D-Glucose 6-phosphate [cytosol] + 2 Phosphate [periplasm]
   Genes: k141_431_21

144. L-galactonate transport via proton symport (periplasm)
   L-Galactonate [periplasm] + H+ [periplasm] => L-Galactonate [cytosol] + H+ [cytosol]
   Genes: k141_18_67 or k141_560_2

145. D-galactonate transport via proton symport (periplasm)
   D-Galactonate [periplasm] + H+ [periplasm] => D-Galactonate [cytosol] + H+ [cytosol]
   Genes: k141_96_8

146. D-galactarte transport via proton symport, reversible (periplasm)
   D-Galactarate [periplasm] + H+ [periplasm] => D-Galactarate [cytosol] + H+ [cytosol]
   Genes: k141_369_61 or k141_680_29 or k141_822_87 or k141_96_8

147. D-galacturonate transport via proton symport, reversible (periplasm)
   D-Galacturonate [periplasm] + H+ [periplasm] => D-Galacturonate [cytosol] + H+ [cytosol]
   Genes: k141_706_5 or (k141_372_18 and k141_372_20)

148. D-galactose transport via ABC system (periplasm), EC 3.6.3.17
   ATP [cytosol] + D-Galactose [periplasm] + H2O [cytosol] => ADP [cytosol] + D-Galactose [cytosol] + H+ [cytosol] + Phosphate [cytosol]
   Genes: (k141_688_21 and k141_688_22 and k141_688_24) or (k141_693_15 and k141_693_16 and k141_693_17) or (k141_688_21 and k141_688_22 and k141_688_23 and k141_688_24)

149. D-galactose transport in via proton symport (periplasm)
   D-Galactose [periplasm] + H+ [periplasm] => D-Galactose [cytosol] + H+ [cytosol]
   Genes: k141_372_33

150. D-Glucosamine 6-phosphate transport via phosphate antiport (periplasm)
   D-Glucosamine 6-phosphate [periplasm] + 2 Phosphate [cytosol] => D-Glucosamine 6-phosphate [cytosol] + 2 Phosphate [periplasm]
   Genes: k141_431_21